AGORA2 Lactobacillus johnsonii FI9785: Galactose metabolism
Organism: Lactobacillus johnsonii FI9785
12 reactions and 17 genes.
Reactions are grouped by the subsystem they have in other AGORA2 strains.

reaction | equation | compartment | EC | gene rule | PMID
6PGALSZ: 6-phospho-beta-galactosidase | Water + Lactose 6-phosphate <=> 6-Phospho-D-galactose + D-glucose | cytoplasm | 3.2.1.85 | - | -
6PGALSZ2i: 6-phospho-beta-galactosidase | Water + Lactose 6-phosphate <=> 6-Phospho-D-galactose + beta D-glucose | cytoplasm | 3.2.1.85 | WP_012845801.1 or FI9785_RS02485 | -
GAL6PI: galactose-6-phosphate isomerase | 6-Phospho-D-galactose <=> D-Tagatose 6-phosphate | cytoplasm | 5.3.1.26 | FI9785_RS02435 or FI9785_RS02440 | -
KLGH: 3-Ketolactose galactohydrolase | 3-Ketolactose + Water <=> 3-Keto-beta-D-galactose + beta D-glucose | cytoplasm | - | FI9785_RS02610 or FI9785_RS02605 or WP_012845837.1 | -
LACZ: b-galactosidase | Water + Lactose => D-Galactose + D-glucose | cytoplasm | 3.2.1.23 | FI9785_RS02610 or FI9785_RS02605 or WP_012845837.1 or WP_012845837.1 or FI9785_RS02605 or FI9785_RS02610 | -
GALK: Galactokinase | ATP + D-Galactose => ADP + D-galactopyranose 1-phosphate + proton | cytoplasm | 2.7.1.6 | WP_012846445.1 or FI9785_RS06135 | -
GALT: Galactose-1-Phosphate Uridylyltransferase | D-galactopyranose 1-phosphate + proton + UTP <=> Diphosphate + UDP-D-galactose(2-) | cytoplasm | 2.7.7.10, 2.7.7.64 | FI9785_RS07990 or FI9785_RS06130 or WP_012846444.1 | -
UDPG4E: UDPglucose 4-Epimerase | UDPglucose <=> UDP-D-galactose(2-) | cytoplasm | 5.1.3.2 | FI9785_RS07090 | -
UGLT: UDPglucose-Hexose-1-Phosphate Uridylyltransferase | D-galactopyranose 1-phosphate + UDPglucose <=> D-Glucose 1-phosphate + UDP-D-galactose(2-) | cytoplasm | 2.7.7.12 | - | -
GALU: UTP-Glucose-1-Phosphate Uridylyltransferase | D-Glucose 1-phosphate + proton + UTP <=> Diphosphate + UDPglucose | cytoplasm | 2.7.7.9 | FI9785_RS02905 or WP_012845886.1 | -
LHAH: 1,4-Lactone hydroxyacylhydrolase | 1,4-Lactone + Water <=> 4-Hydroxyacid + proton | cytoplasm | - | WP_012845628.1 | -
TGBPA: Tagatose-bisphosphate aldolase | D-Tagatose 1,6-biphosphate <=> Dihydroxyacetone phosphate + Glyceraldehyde 3-phosphate | cytoplasm | 4.1.2.40 | FI9785_RS00705 | -

Genes: WP_012845801.1, FI9785_RS02485, FI9785_RS02435, FI9785_RS02440, WP_012846445.1, FI9785_RS06135, FI9785_RS07990, FI9785_RS06130, WP_012846444.1, FI9785_RS02905, WP_012845886.1, FI9785_RS02610, FI9785_RS02605, WP_012845837.1, WP_012845628.1, FI9785_RS00705, FI9785_RS07090